Lactobacillus rhamnosus DSM 20021 = JCM 1136 = NBRC 3425 (Tjmoutinho/Lactobacillus): Glycine, serine and threonine metabolism
Organism: Lacticaseibacillus rhamnosus DSM 20021 = JCM 1136 = NBRC 3425
20 reactions and 22 genes.
The model file names no subsystems; reactions are grouped by the subsystem or pathway that their identifiers have in BiGG, VMH, KEGG or MetaCyc, so a group may be only a fragment of its pathway.

1. ATP:L-aspartate 4-phosphotransferase (rxn00337_c), EC 2.7.2.4
   ATP + L-Aspartate <-> ADP + 4-Phospho-L-aspartate  (cytosol)
   Genes: 1423797_._7_._peg_._2579 or 1423797_._7_._peg_._424

2. L-Aspartate-4-semialdehyde:NADP+ oxidoreductase (phosphorylating) (rxn01643_c), EC 1.2.1.11
   NADPH + H+ + 4-Phospho-L-aspartate -> NADP + Phosphate + L-Aspartate4-semialdehyde  (cytosol)
   Genes: 1423797_._7_._peg_._422 or 1423797_._7_._peg_._422

3. L-Homoserine:NAD+ oxidoreductase (rxn01301_c), EC 1.1.1.3
   NAD + L-Homoserine <-> NADH + H+ + L-Aspartate4-semialdehyde  (cytosol)
   Genes: 1423797_._7_._peg_._2578 or 1423797_._7_._peg_._2578

4. L-Homoserine:NADP+ oxidoreductase (rxn01302_c), EC 1.1.1.3
   NADP + L-Homoserine <-> NADPH + H+ + L-Aspartate4-semialdehyde  (cytosol)
   Genes: 1423797_._7_._peg_._2578 or 1423797_._7_._peg_._2578

5. ATP:(R)-glycerate 3-phosphotransferase (rxn01102_c), EC 2.7.1.31
   ATP + Glycerate <-> ADP + H+ + 3-Phosphoglycerate  (cytosol)
   Genes: 1423797_._7_._peg_._2736

6. 3-Phospho-D-glycerate:NAD+ 2-oxidoreductase (rxn01101_c), EC 1.1.1.95
   NAD + 3-Phosphoglycerate <-> NADH + H+ + 3-Phosphonooxypyruvate  (cytosol)
   Genes: 1423797_._7_._peg_._1094 or 1423797_._7_._peg_._2462 or 1423797_._7_._peg_._510

7. D-Glycerate:NADP+ 2-oxidoreductase (rxn01013_c), EC 1.1.1.79, 1.1.1.81
   NADP + Glycerate <-> NADPH + H+ + Hydroxypyruvate  (cytosol)
   Genes: 1423797_._7_._peg_._787 or 1423797_._7_._peg_._787

8. D-Glycerate:NAD+ 2-oxidoreductase (rxn01011_c), EC 1.1.1.26, 1.1.1.29, 1.1.1.81
   NAD + Glycerate <-> NADH + H+ + Hydroxypyruvate  (cytosol)
   Genes: 1423797_._7_._peg_._787 or 1423797_._7_._peg_._787 or 1423797_._7_._peg_._787

9. ATP:L-homoserine O-phosphotransferase (rxn01300_c), EC 2.7.1.39
   ATP + L-Homoserine <-> ADP + H+ + O-Phospho-L-homoserine  (cytosol)
   Genes: 1423797_._7_._peg_._2576

10. O-phospho-L-homoserine phosphate-lyase (adding water;L-threonine-forming) (rxn01069_c), EC 4.2.3.1, 4.2.99.2
   H2O + O-Phospho-L-homoserine -> Phosphate + L-Threonine  (cytosol)
   Genes: 1423797_._7_._peg_._2577

11. rxn12191 (rxn12191_c), EC 1.1.1.-, 1.1.1.1
   NADP + Choline <-> NADPH + H+ + Betaine aldehyde  (cytosol)
   Genes: 1423797_._7_._peg_._1029 or 1423797_._7_._peg_._2022

12. choline dehydrogenase (rxn10770_c), EC 1.1.1.1
   NAD + Choline <-> NADH + H+ + Betaine aldehyde  (cytosol)
   Genes: 1423797_._7_._peg_._1029 or 1423797_._7_._peg_._2022

13. L-cystathionine cysteine-lyase (deaminating; 2-oxobutanoate-forming) (rxn00742_c), EC 4.4.1.1
   H2O + Cystathionine -> NH3 + L-Cysteine + 2-Oxobutyrate  (cytosol)
   Genes: 1423797_._7_._peg_._2717

14. S-Adenosyl-L-methionine:glycine N-methyltransferase (rxn00270_c), EC 2.1.1.156, 2.1.1.162, 2.1.1.20
   S-Adenosyl-homocysteine + H+ + Sarcosine -> S-Adenosyl-L-methionine + Glycine  (cytosol)

15. 5,10-Methylenetetrahydrofolate:glycine hydroxymethyltransferase (rxn00692_c), EC 2.1.2.1
   H2O + Glycine + 5-10-Methylenetetrahydrofolate <-> L-Serine + Tetrahydrofolate  (cytosol)
   Genes: 1423797_._7_._peg_._883

16. L-serine ammonia-lyase (rxn00165_c), EC 4.2.1.13, 4.3.1.17, 4.3.1.19
   L-Serine -> NH3 + Pyruvate  (cytosol)
   Genes: 1423797_._7_._peg_._838 and 1423797_._7_._peg_._839

17. L-serine hydro-lyase [adding 1-C-(indol-3-yl)glycerol 3-phosphate; L-tryptophan and glyceraldehyde-3-phosphate-forming] (rxn01964_c), EC 4.2.1.20
   L-Serine + Indoleglycerol phosphate -> H2O + L-Tryptophan + Glyceraldehyde3-phosphate  (cytosol)
   Genes: 1423797_._7_._peg_._443 and 1423797_._7_._peg_._444

18. S-aminomethyldihydrolipoylprotein:(6S)-tetrahydrofolate aminomethyltransferase (ammonia-forming) (rxn06600_c), EC 2.1.2.10
   Tetrahydrofolate + S-Aminomethyldihydrolipoylprotein -> NH3 + 5-10-Methylenetetrahydrofolate + Dihydrolipolprotein  (cytosol)
   Genes: 1423797_._7_._peg_._864 or 1423797_._7_._peg_._261

19. dihydrolipoylprotein:NAD+ oxidoreductase (rxn06493_c), EC 1.8.1.4
   NAD + Dihydrolipolprotein <-> NADH + H+ + Lipoylprotein  (cytosol)
   Genes: 1423797_._7_._peg_._864 or 1423797_._7_._peg_._864

20. L-Arginine:glycine amidinotransferase (rxn00404_c), EC 2.1.4.1
   Glycine + L-Arginine <-> Ornithine + Glycocyamine  (cytosol)
   Genes: 1423797_._7_._peg_._1690

Genes: 1423797_._7_._peg_._838, 1423797_._7_._peg_._839, 1423797_._7_._peg_._864, 1423797_._7_._peg_._2579, 1423797_._7_._peg_._424, 1423797_._7_._peg_._2736, 1423797_._7_._peg_._883, 1423797_._7_._peg_._2578, 1423797_._7_._peg_._422, 1423797_._7_._peg_._787, 1423797_._7_._peg_._2576, 1423797_._7_._peg_._1690, 1423797_._7_._peg_._1029, 1423797_._7_._peg_._2022, 1423797_._7_._peg_._2577, 1423797_._7_._peg_._1094, 1423797_._7_._peg_._2462, 1423797_._7_._peg_._510, 1423797_._7_._peg_._261, 1423797_._7_._peg_._2717, 1423797_._7_._peg_._443, 1423797_._7_._peg_._444